SRR9220002.asm1 (Gibbons-Lab/2021_microbiome_course_data): Transport, Outer Membrane Porin
Organism: an organism or community that the file does not name
80 reactions and 1 gene.
The model file names no subsystems; reactions are grouped by the subsystem or pathway that their identifiers have in BiGG, VMH, KEGG or MetaCyc, so a group may be only a fragment of its pathway.

reaction | equation | compartment | EC | gene rule | PMID
3AMPtex: 3AMP transport via diffusion (extracellular to periplasm) | 3 AMP [extracellular space] <=> 3 AMP [periplasm] | several | - | - | -
3CMPtex: 3CMP transport via diffusion (extracellular to periplasm) | 3 CMP [extracellular space] <=> 3 CMP [periplasm] | several | - | - | -
3GMPtex: 3GMP transport via diffusion (extracellular to periplasm) | Guanosine 3 phosphate [extracellular space] <=> Guanosine 3 phosphate [periplasm] | several | - | - | -
3UMPtex: 3UMP transport via diffusion (extracellular to periplasm) | 3 UMP [extracellular space] <=> 3 UMP [periplasm] | several | - | - | -
ABUTtex: 4-aminobutyrate transport via diffusion (extracellular to periplasm) | 4-Aminobutanoate [extracellular space] <=> 4-Aminobutanoate [periplasm] | several | - | - | -
ACGAtex: N-Acetyl-D-glucosamine transport via diffusion (extracellular to periplasm) | N-Acetyl-D-glucosamine [extracellular space] <=> N-Acetyl-D-glucosamine [periplasm] | several | - | - | -
ADEtex: Adenine transport via diffusion (extracellular to periplasm) | Adenine [extracellular space] <=> Adenine [periplasm] | several | - | - | -
AKGtex: Alpha-ketoglutarate transport via diffusion (extracellular to periplasm) | 2-Oxoglutarate [extracellular space] <=> 2-Oxoglutarate [periplasm] | several | - | - | -
ALAALAtex: D-alanyl-D-alanine (DalaDala) transport via diffusion (extracellular to periplasm) | D-Alanyl-D-alanine [extracellular space] <=> D-Alanyl-D-alanine [periplasm] | several | - | - | -
ALAtex: L-alanine transport via diffusion (extracellular to periplasm) | L-Alanine [extracellular space] <=> L-Alanine [periplasm] | several | - | - | -
AMPtex: AMP transport via diffusion (extracellular to periplasm) | AMP [extracellular space] <=> AMP [periplasm] | several | - | - | -
ANHGMtex: GlcNAc-anhMurNAc transport via diffusion (extracellular to periplasm) | N-Acetyl-D-glucosamine(anhydrous)N-Acetylmuramic acid [extracellular space] <=> N-Acetyl-D-glucosamine(anhydrous)N-Acetylmuramic acid [periplasm] | several | - | - | -
ARGtex: L-arginine transport via diffusion (extracellular to periplasm) | L-Arginine [extracellular space] <=> L-Arginine [periplasm] | several | - | - | -
ASNtex: L-asparagine transport via diffusion (extracellular to periplasm) | L-Asparagine [extracellular space] <=> L-Asparagine [periplasm] | several | - | - | -
ASPtex: L-aspartate transport via diffusion (extracellular to periplasm) | L-Aspartate [extracellular space] <=> L-Aspartate [periplasm] | several | - | - | -
BALAtex: Beta-alanine transport via diffusion (extracellular to periplasm) | Beta-Alanine [extracellular space] <=> Beta-Alanine [periplasm] | several | - | - | -
CA2tex: Calcium (Ca+2) transport via diffusion (extracellular to periplasm) | Calcium [extracellular space] <=> Calcium [periplasm] | several | 3.6.3.8 | - | -
CD2tex: Cadmium (Cd+2) transport via diffusion (extracellular to periplasm) | Cadmium [extracellular space] <=> Cadmium [periplasm] | several | - | - | -
CHTBStex: Chitobiose transport via diffusion (extracellular to periplasm) | N,N'-diacetylchitobiose [extracellular space] <=> N,N'-diacetylchitobiose [periplasm] | several | - | - | -
CITtex: Citrate transport via diffusion (extracellular to periplasm) | Citrate [extracellular space] <=> Citrate [periplasm] | several | - | - | -
CLBtex: Cellobiose transport transport via diffusion extracellular to periplasm | Cellobiose [extracellular space] <=> Cellobiose [periplasm] | several | - | - | -
CLtex: Chloride (Cl-1) transport via diffusion (extracellular to periplasm) | Chloride [extracellular space] <=> Chloride [periplasm] | several | - | - | -
CMPtex: CMP transport via diffusion (extracellular to periplasm) | CMP [extracellular space] <=> CMP [periplasm] | several | - | - | -
CMtex: Chloramphenicol transport via diffusion (extracellular to periplasm) | Chloramphenicol [extracellular space] <=> Chloramphenicol [periplasm] | several | - | - | -
CO2tex: CO2 transport via diffusion (extracellular to periplasm) | CO2 [extracellular space] <=> CO2 [periplasm] | several | - | none (spontaneous) | -
CRNtex: L-carnitine transport via diffusion (extracellular to periplasm) | L-Carnitine [extracellular space] <=> L-Carnitine [periplasm] | several | - | - | -
DSERtex: D-serine transport via diffusion (extracellular to periplasm) | D-Serine [extracellular space] <=> D-Serine [periplasm] | several | - | - | -
ETHAtex: Ethanolamine transport via diffusion (extracellular) | Ethanolamine [extracellular space] <=> Ethanolamine [periplasm] | several | - | - | -
FE2tex: Iron (II) transport via diffusion (extracellular to periplasm) | Fe2+ [extracellular space] <=> Fe2+ [periplasm] | several | - | - | -
FE3tex: Iron (III) transport via diffusion (extracellular to periplasm) | Iron (Fe3+) [extracellular space] <=> Iron (Fe3+) [periplasm] | several | - | - | -
G1Ptex: D-glucose 1-phosphate transport via diffusion | D-Glucose 1-phosphate [extracellular space] <=> D-Glucose 1-phosphate [periplasm] | several | - | - | -
G3PCtex: Glycero-3-phosphocholine transport via diffusion (extracellular to periplasm) | Sn-Glycero-3-phosphocholine [extracellular space] <=> Sn-Glycero-3-phosphocholine [periplasm] | several | - | - | -
G3PEtex: Glycero-3-phosphoethanolamine transport via diffusion (extracellular to periplasm) | Sn-Glycero-3-phosphoethanolamine [extracellular space] <=> Sn-Glycero-3-phosphoethanolamine [periplasm] | several | - | - | -
G3PItex: Glycero-3-phospho-1-inositol transport via diffusion (extracellular to periplasm) | Sn-Glycero-3-phospho-1-inositol [extracellular space] <=> Sn-Glycero-3-phospho-1-inositol [periplasm] | several | - | - | -
GALtex: D-galactose transport via diffusion (extracellular to periplasm) | D-Galactose [extracellular space] <=> D-Galactose [periplasm] | several | - | - | -
GLNtex: L-glutamine transport via diffusion (extracellular to periplasm) | L-Glutamine [extracellular space] <=> L-Glutamine [periplasm] | several | - | - | -
GLYBtex: Glycine betaine transport via diffusion (extracellular to periplasm) | Glycine betaine [extracellular space] <=> Glycine betaine [periplasm] | several | - | - | -
GLYC2Ptex: Glycerol-2-phosphate transport via diffusion (extracellular to periplasm) | Glycerol 2-phosphate [extracellular space] <=> Glycerol 2-phosphate [periplasm] | several | - | - | -
GMPtex: GMP transport via diffusion (extracellular to periplasm) | GMP [extracellular space] <=> GMP [periplasm] | several | - | - | -
H2Otex: H2O transport via diffusion (extracellular to periplasm) | H2O [extracellular space] <=> H2O [periplasm] | several | - | none (spontaneous) | -
HIStex: L-histidine transport via diffusion (extracellular to periplasm) | L-Histidine [extracellular space] <=> L-Histidine [periplasm] | several | - | - | -
HXAtex: Hexanoate transport via diffusion (extracellular to periplasm) | Hexanoate (n-C6:0) [extracellular space] <=> Hexanoate (n-C6:0) [periplasm] | several | - | - | -
ILEtex: L-isoleucine transport via diffusion (extracellular to periplasm) | L-Isoleucine [extracellular space] <=> L-Isoleucine [periplasm] | several | - | - | -
LALALGLUtex: L-alanyl-L-glutamate transport via diffusion (extracellular to periplasm) | L-alanine-L-glutamate [extracellular space] <=> L-alanine-L-glutamate [periplasm] | several | - | - | -
LYStex: L-lysine transport via diffusion (extracellular to periplasm) | L-Lysine [extracellular space] <=> L-Lysine [periplasm] | several | - | - | -
MANtex: D-mannose transport via diffusion (extracellular to periplasm) | D-Mannose [extracellular space] <=> D-Mannose [periplasm] | several | - | - | -
MEOHtex: Methanol transport via diffusion (extracellular to periplasm) | Methanol [extracellular space] <=> Methanol [periplasm] | several | - | none (spontaneous) | -
METDtex: D-methionine transport via diffusion (extracellular to periplasm) | D-Methionine [extracellular space] <=> D-Methionine [periplasm] | several | - | - | -
METtex: L-methionine transport via diffusion (extracellular to periplasm) | L-Methionine [extracellular space] <=> L-Methionine [periplasm] | several | - | - | -
MG2tex: Magnesium (Mg+2) transport via diffusion (extracellular to periplasm) | Magnesium [extracellular space] <=> Magnesium [periplasm] | several | - | - | -
MMETtex: S-methyl-L-methionine transport via diffusion (extracellular to periplasm) | S-Methyl-L-methionine [extracellular space] <=> S-Methyl-L-methionine [periplasm] | several | - | - | -
NH4tex: Ammonia transport via diffusion (extracellular to periplasm) | Ammonium [extracellular space] <=> Ammonium [periplasm] | several | - | none (spontaneous) | -
NO2tex: Nitrite transport via diffusion (extracellular to periplasm) | Nitrite [extracellular space] <=> Nitrite [periplasm] | several | - | - | -
NO3tex: Nitrate transport via diffusion (extracellular to periplasm) | Nitrate [extracellular space] <=> Nitrate [periplasm] | several | - | - | -
O2tex: Oxygen transport via diffusion (extracellular to periplasm) | O2 [extracellular space] <=> O2 [periplasm] | several | - | none (spontaneous) | -
ORNtex: Ornithine transport via diffusion (extracellular to periplasm) | Ornithine [extracellular space] <=> Ornithine [periplasm] | several | - | - | -
PACALDtex: Phenethylacetaldehyde transport via diffusion (extracellular to periplasm) | Phenylacetaldehyde [extracellular space] <=> Phenylacetaldehyde [periplasm] | several | - | - | -
PEAMNtex: Phenethylamine transport via diffusion (extracellular to periplasm) | Phenethylamine [extracellular space] <=> Phenethylamine [periplasm] | several | - | - | -
PPAtex: Propionate transport via diffusion | Propionate (n-C3:0) [extracellular space] <=> Propionate (n-C3:0) [periplasm] | several | - | - | -
PPTtex: Phosphonate transport via diffusion (extracellular to periplasm) | Phosphonate [extracellular space] <=> Phosphonate [periplasm] | several | - | - | -
PROtex: L-proline transport via diffusion (extracellular to periplasm) | L-Proline [extracellular space] <=> L-Proline [periplasm] | several | - | - | -
PSERtex: Phospho-L-serine transport via diffusion (extracellular to periplasm) | O-Phospho-L-serine [extracellular space] <=> O-Phospho-L-serine [periplasm] | several | - | - | -
PTRCtex: Putrescine transport via diffusion (extracellular to periplasm) | Putrescine [extracellular space] <=> Putrescine [periplasm] | several | - | - | -
R5Ptex: Ribose 5-phosphate transport via diffusion (extracellular to periplasm) | Alpha-D-Ribose 5-phosphate [extracellular space] <=> Alpha-D-Ribose 5-phosphate [periplasm] | several | - | - | -
RAFFtex: Raffinose transport transport via diffusion extracellular to periplasm | Raffinose [extracellular space] <=> Raffinose [periplasm] | several | - | - | -
SELtex: Selenate transport via diffusion (extracellular to periplasm) | Selenate [extracellular space] <=> Selenate [periplasm] | several | - | - | -
SKMtex: Shikimate transport via diffusion (extracellular to periplasm) | Shikimate [extracellular space] <=> Shikimate [periplasm] | several | - | - | -
SLNTtex: Selenite transport via diffusion (extracellular to periplasm) | Selenite [extracellular space] <=> Selenite [periplasm] | several | - | - | -
SO3tex: Sulfite transport via diffusion (extracellular to periplasm) | Sulfite [extracellular space] <=> Sulfite [periplasm] | several | - | - | -
SO4tex: Sulfate transport via diffusion (extracellular to periplasm) | Sulfate [extracellular space] <=> Sulfate [periplasm] | several | - | - | -
SUCRtex: Sucrose transport transport via diffusion (extracellular to periplasm) | Sucrose [extracellular space] <=> Sucrose [periplasm] | several | - | - | -
SUCtpp: Sucrose transport via permease | Sucrose [periplasm] => Sucrose [cytosol] | several | - | k141_15_13 | -
TETtex: Tetrathionate transport via diffusion extracellular to periplasm | Tetrathionate [extracellular space] <=> Tetrathionate [periplasm] | several | - | - | -
THRPtex: Phospho-L-threonine transport via diffusion (extracellular to periplasm) | L-Threonine O-3-phosphate [extracellular space] <=> L-Threonine O-3-phosphate [periplasm] | several | - | - | -
TREtex: Trehalose transport via diffusion (extracellular to periplasm) | Trehalose [extracellular space] <=> Trehalose [periplasm] | several | - | - | -
UMPtex: UMP transport via diffusion (extracellular to periplasm) | UMP [extracellular space] <=> UMP [periplasm] | several | - | - | -
URATEtex: Uric acid transport | Urate [extracellular space] <=> Urate [periplasm] | several | - | - | -
URAtex: Uracil transport via diffusion (extracellular to periplasm) | Uracil [extracellular space] <=> Uracil [periplasm] | several | - | - | -
VALtex: L-valine transport via diffusion (extracellular to periplasm) | L-Valine [extracellular space] <=> L-Valine [periplasm] | several | - | - | -
XYLtex: D-xylose transport via diffusion (extracellular to periplasm) | D-Xylose [extracellular space] <=> D-Xylose [periplasm] | several | - | - | -